AGORA 1.03 Cellulosimicrobium cellulans J36: Inositol phosphate metabolism
Organism: Cellulosimicrobium cellulans J36
4 reactions and 3 genes.

- 1D-myo-inositol 1-phosphate(2-) <=> D-Glucose 6-phosphate in the cytosol. Myo-inositol-1-phosphate isomerase, encoded by g.216424.CDS.3249 or g.216424.CDS.2595.
- Water + 1D-myo-inositol 1-phosphate(2-) => myo-inositol + hydrogenphosphate in the cytosol. Myo-Inositol 1-Phosphatase (EC 3.1.3.25), encoded by g.216424.CDS.33.
- Water + 1D-myo-inositol 3-phosphate(2-) => myo-inositol + hydrogenphosphate in the cytosol. Myo-Inositol 3-Phosphatase (EC 3.1.3.25), encoded by g.216424.CDS.33.
- Water + 1D-myo-inositol 4-phosphate(2-) => myo-inositol + hydrogenphosphate in the cytosol. Myo-Inositol 4-Phosphatase (EC 3.1.3.25), encoded by g.216424.CDS.33.